Zeatin biosynthesis in Acetobacter pasteurianus IFO 3283-03
Subsystem of Path2Models BMID000000141251, a genome-scale metabolic model of Acetobacter pasteurianus IFO 3283-03. It holds 1 reaction and 1 gene.
The model assigns no subsystems; reactions are grouped by the KEGG pathway of their KEGG reaction, so a group may be only a fragment of its pathway. Arrows are two-way because the pipeline did not curate directions.

reaction | equation | compartment | EC | gene rule | PMID
delta2-isopentenyl-diphosphate:tRNA isopentenyltransferase | Dimethylallyl diphosphate + polynucleotide ⇌ diphosphate(3-) + tRNA containing 6-isopentenyladenosine | intracellular | 2.5.1.75, 2.5.1.8 | APA03_19280 | -